The Consensus Genome-Scale Metabolic Model of Yeast (hongzhonglu/digital_cell_course): Fatty acid biosynthesis
Organism: Saccharomyces cerevisiae S288C
21 reactions and 10 genes.

1. acetyl-CoA carboxylase, reaction (r_0109), EC 6.3.4.14
   acetyl-CoA + ATP + bicarbonate → ADP + H+ + malonyl-CoA + phosphate  (cytoplasm)
   Genes: BPL1 and ACC1

2. fatty-acyl-CoA synthase (n-C16:0CoA) (r_2140), EC 2.3.1.86
   acetyl-CoA + 21 H+ + 7 malonyl-CoA + 14 NADPH → 7 carbon dioxide + 7 coenzyme A + 7 H2O + 14 NADP(+) + palmitoyl-CoA  (cytoplasm)
   Genes: FAS1 and FAS2
   Evidence: PMID 22345606

3. fatty-acyl-CoA synthase (n-C18:0CoA) (r_2141), EC 2.3.1.86
   acetyl-CoA + 24 H+ + 8 malonyl-CoA + 16 NADPH → 8 carbon dioxide + 8 coenzyme A + 8 H2O + 16 NADP(+) + stearoyl-CoA  (cytoplasm)
   Genes: FAS1 and FAS2
   Evidence: PMID 22345606

4. B-ketoacyl-ACP synthase (3-oxo-hexanoyl-ACP) (r_2143), EC 2.3.1.41
   carboxyacetyl-ACP + H+ + butanoyl-ACP → carbon dioxide + ACP1 + 3-oxo-hexanoyl-ACP  (mitochondrion)
   Genes: CEM1 and ACP1
   Evidence: PMID 8412701

5. acetyl-CoA ACP transacylase (r_0099)
   acetyl-CoA + ACP1 ⇌ acetyl-ACP + coenzyme A  (mitochondrion)
   Genes: ACP1
   Evidence: PMID 15387819

6. B-ketoacyl-ACP synthase (acetoacetyl-ACP) (r_2142), EC 2.3.1.41
   acetyl-ACP + carboxyacetyl-ACP + H+ → carbon dioxide + ACP1 + acetoacetyl-ACP  (mitochondrion)
   Genes: CEM1 and ACP1
   Evidence: PMID 8412701

7. B-ketoacyl-ACP synthase (3-oxo-octanoyl-ACP) (r_2144), EC 2.3.1.41
   carboxyacetyl-ACP + H+ + hexanoyl-ACP → carbon dioxide + ACP1 + 3-oxo-octanoyl-ACP  (mitochondrion)
   Genes: CEM1 and ACP1
   Evidence: PMID 8412701

8. fatty-acid--CoA ligase (dodecanoate), ER membrane (r_2194), EC 6.2.1.3
   coenzyme A + ATP + laurate ⇌ lauroyl-CoA + AMP + diphosphate  (endoplasmic reticulum membrane)
   Genes: FAA1
   Evidence: PMID 22345606

9. fatty-acid--CoA ligase (tetradecanoate), ER membrane (r_2195), EC 6.2.1.3
   coenzyme A + ATP + myristate ⇌ myristoyl-CoA + AMP + diphosphate  (endoplasmic reticulum membrane)
   Genes: FAA4 or FAA1
   Evidence: PMID 22345606

10. fatty-acid--CoA ligase (hexadecanoate), ER membrane (r_2196), EC 6.2.1.3
   coenzyme A + ATP + palmitate ⇌ palmitoyl-CoA + AMP + diphosphate  (endoplasmic reticulum membrane)
   Genes: FAA4 or FAA1
   Evidence: PMID 22345606

11. fatty-acid--CoA ligase (hexadecenoate), ER membrane (r_2197), EC 6.2.1.3
   coenzyme A + ATP + palmitoleate ⇌ palmitoleoyl-CoA(4-) + AMP + diphosphate  (endoplasmic reticulum membrane)
   Genes: FAA4 or FAA1
   Evidence: PMID 22345606

12. fatty-acid--CoA ligase (octadecanoate), ER membrane (r_2198), EC 6.2.1.3
   coenzyme A + ATP + stearate ⇌ stearoyl-CoA + AMP + diphosphate  (endoplasmic reticulum membrane)
   Genes: FAA4 or FAA1
   Evidence: PMID 22345606

13. fatty-acid--CoA ligase (octadecenoate), ER membrane (r_2199), EC 6.2.1.3
   coenzyme A + ATP + oleate ⇌ oleoyl-CoA + AMP + diphosphate  (endoplasmic reticulum membrane)
   Genes: FAA4 or FAA1
   Evidence: PMID 22345606

14. fatty-acid--CoA ligase (dodecanoate), lipid particle (r_2200), EC 6.2.1.3
   coenzyme A + ATP + laurate ⇌ diphosphate + AMP + lauroyl-CoA  (lipid particle)
   Genes: FAA1
   Evidence: PMID 22345606

15. fatty-acid--CoA ligase (tetradecanoate), lipid particle (r_2201), EC 6.2.1.3
   coenzyme A + ATP + myristate ⇌ diphosphate + AMP + myristoyl-CoA  (lipid particle)
   Genes: FAA4 or FAA1
   Evidence: PMID 22345606

16. fatty-acid--CoA ligase (hexadecanoate), lipid particle (r_2202), EC 6.2.1.3
   coenzyme A + ATP + palmitate ⇌ diphosphate + AMP + palmitoyl-CoA  (lipid particle)
   Genes: FAA4 or FAA1
   Evidence: PMID 22345606

17. fatty-acid--CoA ligase (hexadecenoate), lipid particle (r_2203), EC 6.2.1.3
   coenzyme A + ATP + palmitoleate ⇌ diphosphate + AMP + palmitoleoyl-CoA(4-)  (lipid particle)
   Genes: FAA4 or FAA1
   Evidence: PMID 22345606

18. fatty-acid--CoA ligase (octadecanoate), lipid particle (r_2204), EC 6.2.1.3
   coenzyme A + ATP + stearate ⇌ diphosphate + AMP + stearoyl-CoA  (lipid particle)
   Genes: FAA4 or FAA1
   Evidence: PMID 22345606

19. fatty-acid--CoA ligase (octadecenoate), lipid particle (r_2205), EC 6.2.1.3
   coenzyme A + ATP + oleate ⇌ diphosphate + AMP + oleoyl-CoA  (lipid particle)
   Genes: FAA4 or FAA1
   Evidence: PMID 22345606

20. fatty-acid--CoA ligase (octadecanoate), peroxisome (r_2207), EC 6.2.1.3
   ATP + coenzyme A + stearate ⇌ AMP + diphosphate + stearoyl-CoA  (peroxisome)
   Genes: FAA2
   Evidence: PMID 22345606

21. long-chain-fatty-acid---CoA ligase (r_4584), EC 6.2.1.3
   ATP + coenzyme A + (9Z,12Z)-octadecadienoate → AMP + diphosphate + trans-2,cis-9-octadecadienoyl-CoA  (cytoplasm)
   Genes: FAA1 or FAA2 or FAA4 or FAA3
   Note: metabolites observed in metabolomics data (PR #156)

Genes: ACP1, BPL1, ACC1, FAS1, FAS2, CEM1, FAA1, FAA4, FAA2, FAA3